One subsystem of Oscillatoria-nigro-viridis (paromita98/RECONSTRUCTION-OF-GENOME-SCALE-METABOLIC-MODEL), a genome-scale metabolic model of an organism or community that the file does not name: 27 reactions and 2 genes.

reaction | equation | compartment | EC | gene rule | PMID
Adenosine 5'-monophosphate phosphohydrolase | H2O + AMP => Phosphate + Adenosine | cytosol | 3.1.3.5 | NC_019729_1_4046329_4045526 | -
Adenosine ribohydrolase | H2O + Adenosine => Adenine + D-Ribose | cytosol | 3.2.2.1 | NC_019729_1_3318546_3319460 | -
Xanthosine ribohydrolase | H2O + Xanthosine <=> D-Ribose + XAN | cytosol | 3.2.2.1 | NC_019729_1_3318546_3319460 | -
N-D-ribosylpurine ribohydrolase | H2O + Nebularine <=> D-Ribose + Purine | cytosol | 3.2.2.1 | NC_019729_1_3318546_3319460 | -
N-D-ribosylpurine ribohydrolase | H2O + Nebularine <=> Purine + beta-D-Ribofuranose | cytosol | 3.2.2.1 | NC_019729_1_3318546_3319460 | -
Adenosine ribohydrolase | H2O + Adenosine <=> Adenine + beta-D-Ribofuranose | cytosol | 3.2.2.1 | NC_019729_1_3318546_3319460 | -
Guanosine ribohydrolase | H2O + Guanosine <=> Guanine + beta-D-Ribofuranose | cytosol | 3.2.2.1 | NC_019729_1_3318546_3319460 | -
Inosine ribohydrolase | H2O + Inosine <=> HYXN + beta-D-Ribofuranose | cytosol | 3.2.2.1 | NC_019729_1_3318546_3319460 | -
Xanthosine ribohydrolase | H2O + Xanthosine <=> XAN + beta-D-Ribofuranose | cytosol | 3.2.2.1 | NC_019729_1_3318546_3319460 | -
Cytidine-5'-monophosphate phosphohydrolase | H2O + CMP => Phosphate + Cytidine | cytosol | 3.1.3.5 | NC_019729_1_4046329_4045526 | -
Uridine 5'-monophosphate phosphohydrolase | H2O + UMP => Phosphate + Uridine | cytosol | 3.1.3.5 | NC_019729_1_4046329_4045526 | -
Inosine 5'-monophosphate phosphohydrolase | H2O + IMP => Phosphate + Inosine | cytosol | 3.1.3.5 | NC_019729_1_4046329_4045526 | -
Inosine ribohydrolase | H2O + Inosine => D-Ribose + HYXN | cytosol | 3.2.2.1 | NC_019729_1_3318546_3319460 | -
Guanosine 5'-monophosphate phosphohydrolase | H2O + GMP => Phosphate + Guanosine | cytosol | 3.1.3.5 | NC_019729_1_4046329_4045526 | -
Guanosine ribohydrolase | H2O + Guanosine => D-Ribose + Guanine | cytosol | 3.2.2.1 | NC_019729_1_3318546_3319460 | -
Thymidylate 5'-phosphohydrolase | H2O + dTMP => Phosphate + Thymidine | cytosol | 3.1.3.5 | NC_019729_1_4046329_4045526 | -
2'-Deoxycytidine 5'-monophosphate phosphohydrolase | H2O + dCMP => Phosphate + Deoxycytidine | cytosol | 3.1.3.5 | NC_019729_1_4046329_4045526 | -
2'-Deoxyguanosine 5'-monophosphate phosphohydrolase | H2O + dGMP => Phosphate + Deoxyguanosine | cytosol | 3.1.3.5 | NC_019729_1_4046329_4045526 | -
2'-Deoxyadenosine 5'-monophosphate phosphohydrolase | H2O + dAMP => Phosphate + Deoxyadenosine | cytosol | 3.1.3.5 | NC_019729_1_4046329_4045526 | -
2'-Deoxyuridine 5'-monophosphate phosphohydrolase | H2O + dUMP => Phosphate + Deoxyuridine | cytosol | 3.1.3.5 | NC_019729_1_4046329_4045526 | -
Nicotinamide ribonucleotide phosphohydrolase | H2O + Nicotinamide ribonucleotide => Phosphate + N-Ribosylnicotinamide | cytosol | 3.1.3.5 | NC_019729_1_4046329_4045526 | -
N-Ribosylnicotinamide ribohydrolase | H2O + N-Ribosylnicotinamide => H+ + D-Ribose + Nicotinamide | cytosol | 3.2.2.1 | NC_019729_1_3318546_3319460 | -
N-ribosylnicotinamide ribohydrolase | H2O + N-Ribosylnicotinamide => H+ + Nicotinamide + beta-D-Ribofuranose | cytosol | 3.2.2.1 | NC_019729_1_3318546_3319460 | -
Xanthosine 5'-phosphate phosphohydrolase | H2O + XMP => Phosphate + Xanthosine | cytosol | 3.1.3.5 | NC_019729_1_4046329_4045526 | -
Nicotinate D-ribonucleotide phosphohydrolase | H2O + Nicotinate ribonucleotide => Phosphate + Nicotinate D-ribonucleoside | cytosol | 3.1.3.5 | NC_019729_1_4046329_4045526 | -
5'-ribonucleotide phosphohydrolase | H2O + 5'-Ribonucleotide => Phosphate + H+ + Ribonucleoside | cytosol | 3.1.3.5 | NC_019729_1_4046329_4045526 | -
5'-nucleotidase (dIMP) | H2O + dIMP => Phosphate + Deoxyinosine | cytosol | 3.1.3.5 | NC_019729_1_4046329_4045526 | -

Subsystem: adenosine nucleotides degradation I